Phosphatidylcholine Biosynthesis PC(22:0/18:2(9Z,12Z)) (SMP0131156, PW132824)

Organism: Mus musculus
Category: Metabolite Pathway / Metabolic
Propagated by homology from PW015674

Summary
Phosphatidylcholines (PC) are a class of phospholipids that incorporate a phosphocholine headgroup into a diacylglycerol backbone. They are the most abundant phospholipid in eukaryotic cell membranes and has both structural and signalling roles. In eukaryotes, there exist two phosphatidylcholine biosynthesis pathways: the Kennedy pathway and the methylation pathway. The Kennedy pathway begins with the direct phosphorylation of free choline into phosphocholine followed by conversion into CDP-choline and subsequently phosphatidylcholine. It is the major synthesis route in animals. The methylation pathway involves the 3 successive methylations of phosphatidylethanolamine to form phosphatidylcholine. The first reaction of the Kennedy pathway involves the cytosol-localized enzyme choline/ethanolamine kinase catalyzing the conversion of choline into phosphocholine. Second, choline-phosphate cytidylyltransferase, localized to the endoplasmic reticulum membrane, catalyzes the conversion of phosphocholine to CDP-choline. Last, choline/ethanolaminephosphotransferase catalyzes phosphatidylcholine biosynthesis from CDP-choline. It requires either magnesium or manganese ions as cofactors. A parallel Kennedy pathway forms phosphatidylethanolamine from ethanolamine - the only difference being a different enzyme, ethanolamine-phosphate cytidylyltransferase, catalyzing the second step. Phosphatidylethanolamine is also synthesized from phosphatidylserine in the mitochondrial membrane by phosphatidylserine decarboxylase. Phosphatidylethanolamine funnels into the methylation pathway in which phosphatidylethanolamine N-methyltransferase (PEMT) then catalyzes three sequential N-methylation steps to convert phosphatidylethanolamine to phosphatidylcholine. PEMT uses S-adenosyl-L-methionine as a methyl donor.

Proteins
Ethanolamine-phosphate cytidylyltransferase (Pcyt2, Q922E4); Phosphatidylethanolamine N-methyltransferase (Pemt, Q61907); Phosphatidylethanolamine N-methyltransferase (Pemt, Q8R0I1); Choline-phosphate cytidylyltransferase; Choline/ethanolamine kinase; Choline/EthanolaminePhosphoTransferase

Genes in the diagram
Chka, Cept1

Metabolites
Adenosine diphosphate; Adenosine triphosphate; Carbon dioxide; CDP-Choline; CDP-ethanolamine; Choline; Cytidine monophosphate; Cytidine triphosphate; DG(22:0/18:2(9Z,12Z)/0:0); Ethanolamine; Hydrogen Ion; O-Phosphoethanolamine; PC(22:0/18:2(9Z,12Z)); PE(22:0/18:2(9Z,12Z)); PE-NMe(22:0/18:2(9Z,12Z)); PE-NMe2(22:0/18:2(9Z,12Z)); Phosphorylcholine; PS(22:0/18:2(9Z,12Z)); Pyrophosphate; S-Adenosylhomocysteine; S-Adenosylmethionine

Reactions among these elements
1. Ethanolamine + Adenosine triphosphate => O-Phosphoethanolamine + Adenosine diphosphate + Hydrogen Ion; enzyme: Choline/ethanolamine kinase (Chka)
2. Cytidine triphosphate + O-Phosphoethanolamine => Pyrophosphate + CDP-ethanolamine; enzyme: Ethanolamine-phosphate cytidylyltransferase (Pcyt2)
3. CDP-ethanolamine + DG(22:0/18:2(9Z,12Z)/0:0) => Cytidine monophosphate + PE(22:0/18:2(9Z,12Z)); enzyme: Choline/ethanolaminephosphotransferase
4. S-Adenosylmethionine + PE(22:0/18:2(9Z,12Z)) => S-Adenosylhomocysteine + PE-NMe(22:0/18:2(9Z,12Z)); enzyme: Phosphatidylethanolamine N-methyltransferase
5. PE-NMe(22:0/18:2(9Z,12Z)) + S-Adenosylmethionine => PE-NMe2(22:0/18:2(9Z,12Z)) + S-Adenosylhomocysteine; enzyme: Phosphatidylethanolamine N-methyltransferase
6. S-Adenosylmethionine + PE-NMe2(22:0/18:2(9Z,12Z)) => S-Adenosylhomocysteine + PC(22:0/18:2(9Z,12Z)); enzyme: Phosphatidylethanolamine N-methyltransferase
7. Choline + Adenosine triphosphate => Phosphorylcholine + Adenosine diphosphate; enzyme: Choline/ethanolamine kinase (Chka)
8. Phosphorylcholine + Cytidine triphosphate + Hydrogen Ion => CDP-Choline + Pyrophosphate; enzyme: Choline-phosphate cytidylyltransferase (Pcyt1a)
9. CDP-Choline + DG(22:0/18:2(9Z,12Z)/0:0) => Cytidine monophosphate + Hydrogen Ion + PC(22:0/18:2(9Z,12Z)); enzyme: Choline/ethanolaminephosphotransferase
10. PS(22:0/18:2(9Z,12Z)) => PE(22:0/18:2(9Z,12Z)) + Carbon dioxide; enzyme: Phosphatidylserine decarboxylase

References
PMID 8307580, PMID 7918629, PMID 9148929, PMID 15489334, PMID 21183079, PMID 9714798, PMID 10706593, PMID 19468303